One subsystem of 23_shewanella_colwelliana_gca_001735525 (hariszaf/metabolic_toy_model), a genome-scale metabolic model of an organism or community that the file does not name: 35 reactions and 23 genes.
The model file names no subsystems; reactions are grouped by the subsystem or pathway that their identifiers have in BiGG, VMH, KEGG or MetaCyc, so a group may be only a fragment of its pathway.

1. (3R)-3-Hydroxybutanoyl-[acyl-carrier-protein] hydro-lyase, EC 2.3.1.85, 2.3.1.86, 4.2.1.58
   (R)-3-Hydroxyoctanoyl-[acyl-carrier protein] <=> H2O + (2E)-Octenoyl-[acp]  (cytosol)
   Genes: ENSB:E4dVafHhdjev4Jv or ENSB:bIzT09HILsJ_ceA

2. Octanoyl-[acyl-carrier protein]:malonyl-CoA C-acyltransferase(decarboxylating, oxoacyl- and enoyl-reducing), EC 1.3.1.9, 2.3.1.86
   NADH + H+ + (2E)-Octenoyl-[acp] => NAD + Octanoyl-ACP  (cytosol)
   Genes: ENSB:qkjhOkPv7eQ1bMk

3. Octanoyl-[acyl-carrier protein]:malonyl-[acyl-carrier-protein] C-acyltransferase (decarboxylating), EC 2.3.1.179, 2.3.1.180, 2.3.1.41
   Octanoyl-ACP + Malonyl-acyl-carrierprotein- => CO2 + 3-oxodecanoyl-acp + ACP  (cytosol)
   Genes: ENSB:bWlQJBJ3A58UZ0n or ENSB:oKR-AlBddeODknK or ENSB:Qfu0e65ip84nAUk or ENSB:fI68iOhdo8MWVr3

4. (3R)-3-Hydroxydecanoyl-[acyl-carrier-protein]:NADP+ oxidoreductase, EC 1.1.1.100, 2.3.1.85, 2.3.1.86
   NADP + (R)-3-Hydroxydecanoyl-[acyl-carrier protein] <=> NADPH + H+ + 3-oxodecanoyl-acp  (cytosol)
   Genes: ENSB:QoHereJeu9i5LTM or ENSB:zQTS7T51htllpqZ

5. [Acyl-carrier-protein] acetyltransferase
   CoA + H+ + hexadecanoyl-acp <=> Palmitoyl-CoA + ACP  (cytosol)
   Genes: ENSB:qk92MVUpdgSlble or ENSB:ZuuC57coCksZ2aa

6. Malonyl-CoA:[acyl-carrier-protein] S-malonyltransferase, EC 2.3.1.39, 2.3.1.85, 2.3.1.86
   H+ + Malonyl-CoA + ACP <=> CoA + Malonyl-acyl-carrierprotein-  (cytosol)
   Genes: ENSB:qk92MVUpdgSlble or ENSB:ZuuC57coCksZ2aa or ENSB:lhvG4e5wYnN8TY1 or ENSB:MbyT1hIhH5aSiTE or ENSB:S82n6ugjM5lpfCi

7. butyryl-[acyl-carrier protein]:malonyl-[acyl-carrier-protein] C-acyltransferase (decarboxylating), EC 2.3.1.179, 2.3.1.180, 2.3.1.41
   Butyryl-ACP + Malonyl-acyl-carrierprotein- => CO2 + 3-Oxohexanoyl-[acp] + ACP  (cytosol)
   Genes: ENSB:bWlQJBJ3A58UZ0n or ENSB:oKR-AlBddeODknK or ENSB:Qfu0e65ip84nAUk or ENSB:fI68iOhdo8MWVr3 or ENSB:MsLqhG9dM3HqDSF

8. (3R)-3-Hydroxyhexanoyl-[acyl-carrier-protein]:NADP+ oxidoreductase, EC 1.1.1.100, 2.3.1.85, 2.3.1.86
   NADP + D-3-Hydroxyhexanoyl-[acp] <=> NADPH + 3-Oxohexanoyl-[acp]  (cytosol)
   Genes: ENSB:QoHereJeu9i5LTM or ENSB:zQTS7T51htllpqZ

9. acetyl-CoA:[acyl-carrier-protein] S-acetyltransferase, EC 2.3.1.179, 2.3.1.180, 2.3.1.38
   Acetyl-CoA + ACP <=> CoA + Acetyl-ACP  (cytosol)
   Genes: ENSB:lhvG4e5wYnN8TY1 or ENSB:MbyT1hIhH5aSiTE or ENSB:S82n6ugjM5lpfCi

10. Acyl-[acyl-carrier-protein]:malonyl-[acyl-carrier-protein] C-acyltransferase (decarboxylating), EC 2.3.1.179, 2.3.1.180, 2.3.1.41
   Malonyl-acyl-carrierprotein- + Acetyl-ACP => CO2 + Acetoacetyl-ACP + ACP  (cytosol)
   Genes: ENSB:bWlQJBJ3A58UZ0n or ENSB:MsLqhG9dM3HqDSF or ENSB:oKR-AlBddeODknK or ENSB:Qfu0e65ip84nAUk or ENSB:fI68iOhdo8MWVr3

11. (3R)-3-Hydroxybutanoyl-[acyl-carrier protein]:NADP+ oxidoreductase, EC 1.1.1.100, 2.3.1.85, 2.3.1.86
   NADP + (R)-3-Hydroxybutanoyl-[acyl-carrier protein] <=> NADPH + Acetoacetyl-ACP  (cytosol)
   Genes: ENSB:QoHereJeu9i5LTM or ENSB:zQTS7T51htllpqZ

12. hexanoyl-[acyl-carrier protein]:malonyl-[acyl-carrier-protein] C-acyltransferase (decarboxylating), EC 2.3.1.179, 2.3.1.180, 2.3.1.41
   H+ + Hexanoyl-ACP + Malonyl-acyl-carrierprotein- => CO2 + 3-oxooctanoyl-acp + ACP  (cytosol)
   Genes: ENSB:bWlQJBJ3A58UZ0n or ENSB:MsLqhG9dM3HqDSF or ENSB:oKR-AlBddeODknK or ENSB:Qfu0e65ip84nAUk or ENSB:fI68iOhdo8MWVr3

13. (3R)-3-Hydroxyoctanoyl-[acyl-carrier-protein]:NADP+ oxidoreductase, EC 1.1.1.100, 2.3.1.85, 2.3.1.86
   NADP + (R)-3-Hydroxyoctanoyl-[acyl-carrier protein] <=> NADPH + H+ + 3-oxooctanoyl-acp  (cytosol)
   Genes: ENSB:QoHereJeu9i5LTM or ENSB:zQTS7T51htllpqZ

14. FabH, EC 2.3.1.180
   Acetyl-CoA + Malonyl-acyl-carrierprotein- => CoA + CO2 + Acetoacetyl-ACP  (cytosol)
   Genes: ENSB:YrqoGn01VXqXONU or ENSB:VIJ7IBKMVdT2fIF

15. Decanoyl-[acyl-carrier protein]:malonyl-[acyl-carrier-protein] C-acyltransferase (decarboxylating), EC 2.3.1.179, 2.3.1.180, 2.3.1.41
   Decanoyl-ACP + Malonyl-acyl-carrierprotein- => CO2 + 3-oxododecanoyl-acp + ACP  (cytosol)
   Genes: ENSB:bWlQJBJ3A58UZ0n or ENSB:oKR-AlBddeODknK or ENSB:Qfu0e65ip84nAUk or ENSB:fI68iOhdo8MWVr3

16. (3R)-3-Hydroxydodecanoyl-[acyl-carrier-protein]:NADP+ oxidoreductase, EC 1.1.1.100, 2.3.1.85, 2.3.1.86
   NADP + D-3-Hydroxydodecanoyl-[acp] <=> NADPH + 3-oxododecanoyl-acp  (cytosol)
   Genes: ENSB:zQTS7T51htllpqZ

17. dodecanoyl-[acyl-carrier-protein]:malonyl-[acyl-carrier-protein] C-acyltransferase (decarboxylating), EC 2.3.1.179, 2.3.1.180, 2.3.1.41
   Dodecanoyl-ACP + Malonyl-acyl-carrierprotein- => CO2 + 3-oxotetradecanoyl-acp + ACP  (cytosol)
   Genes: ENSB:bWlQJBJ3A58UZ0n or ENSB:oKR-AlBddeODknK or ENSB:Qfu0e65ip84nAUk or ENSB:fI68iOhdo8MWVr3

18. (3R)-3-Hydroxytetradecanoyl-[acyl-carrier-protein]:NADP+ oxidoreductase, EC 1.1.1.100, 2.3.1.85, 2.3.1.86
   NADP + HMA <=> NADPH + 3-oxotetradecanoyl-acp  (cytosol)
   Genes: ENSB:zQTS7T51htllpqZ

19. Tetradecanoyl-[acyl-carrier protein]:malonyl-[acyl-carrier-protein] C-acyltransferase (decarboxylating), EC 2.3.1.179, 2.3.1.180, 2.3.1.41
   Myristoyl-ACP + Malonyl-acyl-carrierprotein- => CO2 + 3-oxohexadecanoyl-acp + ACP  (cytosol)
   Genes: ENSB:bWlQJBJ3A58UZ0n or ENSB:MsLqhG9dM3HqDSF or ENSB:oKR-AlBddeODknK or ENSB:Qfu0e65ip84nAUk or ENSB:fI68iOhdo8MWVr3

20. (3R)-3-Hydroxypalmitoyl-[acyl-carrier-protein]:NADP+ oxidoreductase, EC 1.1.1.100, 2.3.1.85, 2.3.1.86
   NADP + R-3-hydroxypalmitoyl-acyl-carrierprotein- <=> NADPH + 3-oxohexadecanoyl-acp  (cytosol)
   Genes: ENSB:QoHereJeu9i5LTM or ENSB:zQTS7T51htllpqZ

21. (3R)-3-Hydroxybutanoyl-[acyl-carrier-protein] hydro-lyase, EC 4.2.1.58
   (R)-3-Hydroxybutanoyl-[acyl-carrier protein] <=> H2O + But-2-enoyl-[acyl-carrier protein]  (cytosol)
   Genes: ENSB:E4dVafHhdjev4Jv or ENSB:bIzT09HILsJ_ceA

22. Butyryl-[acyl-carrier protein]:malonyl-CoA C-acyltransferase(decarboxylating, oxoacyl- and enoyl-reducing), EC 1.3.1.9, 2.3.1.86
   NADH + 2 H+ + But-2-enoyl-[acyl-carrier protein] => NAD + Butyryl-ACP  (cytosol)
   Genes: ENSB:qkjhOkPv7eQ1bMk

23. (3R)-3-Hydroxypalmitoyl-[acyl-carrier-protein] hydro-lyase, EC 2.3.1.85, 2.3.1.86, 4.2.1.59
   HMA <=> H2O + (2E)-Tetradecenoyl-[acp]  (cytosol)
   Genes: ENSB:E4dVafHhdjev4Jv

24. Tetradecanoyl-[acyl-carrier protein]:malonyl-CoA C-acyltransferase(decarboxylating, oxoacyl- and enoyl-reducing), EC 1.3.1.9, 2.3.1.86
   NADH + 2 H+ + (2E)-Tetradecenoyl-[acp] => NAD + Myristoyl-ACP  (cytosol)
   Genes: ENSB:qkjhOkPv7eQ1bMk

25. (3R)-3-Hydroxybutanoyl-[acyl-carrier-protein] hydro-lyase, EC 2.3.1.85, 2.3.1.86, 4.2.1.58
   D-3-Hydroxyhexanoyl-[acp] <=> H2O + (2E)-Hexenoyl-[acp]  (cytosol)
   Genes: ENSB:E4dVafHhdjev4Jv or ENSB:bIzT09HILsJ_ceA

26. Hexanoyl-[acyl-carrier protein]:malonyl-CoA C-acyltransferase(decarboxylating, oxoacyl- and enoyl-reducing), EC 1.3.1.9, 2.3.1.86
   NADH + H+ + (2E)-Hexenoyl-[acp] => NAD + Hexanoyl-ACP  (cytosol)
   Genes: ENSB:qkjhOkPv7eQ1bMk

27. Palmitate:CoA ligase (AMP-forming), EC 6.2.1.3
   ATP + CoA + Palmitate => PPi + AMP + H+ + Palmitoyl-CoA  (cytosol)
   Genes: ENSB:wc2_ovuT_2mq4-4 or ENSB:YQuDJbndaYo1K7V or ENSB:z9aJN9ul6nGBnhp or ENSB:INm5Rm0b8cfKsCU or ENSB:-pQWM6DdeLzy6tv

28. (3R)-3-Hydroxybutanoyl-[acyl-carrier-protein] hydro-lyase, EC 2.3.1.85, 2.3.1.86, 4.2.1.58
   D-3-Hydroxydodecanoyl-[acp] <=> H2O + (2E)-Dodecenoyl-[acp]  (cytosol)
   Genes: ENSB:bIzT09HILsJ_ceA or ENSB:E4dVafHhdjev4Jv

29. Dodecanoyl-[acyl-carrier protein]:malonyl-CoA C-acyltransferase(decarboxylating, oxoacyl- and enoyl-reducing), EC 1.3.1.9, 2.3.1.86
   NADH + 2 H+ + (2E)-Dodecenoyl-[acp] => NAD + Dodecanoyl-ACP  (cytosol)
   Genes: ENSB:qkjhOkPv7eQ1bMk

30. Acetyl-CoA:carbon-dioxide ligase (ADP-forming), EC 6.4.1.2
   ATP + Acetyl-CoA + H2CO3 => ADP + Phosphate + H+ + Malonyl-CoA  (cytosol)
   Genes: ENSB:hEim6pIlLAr019_ or ENSB:hEim6pIlLAr019_

31. (3R)-3-Hydroxypalmitoyl-[acyl-carrier-protein] hydro-lyase, EC 2.3.1.85, 2.3.1.86, 4.2.1.61
   R-3-hydroxypalmitoyl-acyl-carrierprotein- <=> H2O + (2E)-Hexadecenoyl-[acp]  (cytosol)
   Genes: ENSB:bIzT09HILsJ_ceA or ENSB:E4dVafHhdjev4Jv

32. Hexadecanoyl-[acyl-carrier protein]:malonyl-CoA C-acyltransferase(decarboxylating, oxoacyl- and enoyl-reducing), EC 1.3.1.9, 2.3.1.86
   NADH + H+ + (2E)-Hexadecenoyl-[acp] => NAD + hexadecanoyl-acp  (cytosol)
   Genes: ENSB:qkjhOkPv7eQ1bMk

33. (3R)-3-Hydroxybutanoyl-[acyl-carrier-protein] hydro-lyase, EC 2.3.1.85, 2.3.1.86, 4.2.1.58
   (R)-3-Hydroxydecanoyl-[acyl-carrier protein] <=> H2O + H+ + (2E)-Decenoyl-[acp]  (cytosol)
   Genes: ENSB:E4dVafHhdjev4Jv

34. Decanoyl-[acyl-carrier protein]:malonyl-CoA C-acyltransferase(decarboxylating, oxoacyl- and enoyl-reducing), EC 1.3.1.9, 2.3.1.86
   NADH + 2 H+ + (2E)-Decenoyl-[acp] => NAD + Decanoyl-ACP  (cytosol)
   Genes: ENSB:qkjhOkPv7eQ1bMk

35. decenoyl-[acyl-carrier-protein] delta2-trans-delta3-cis-isomerase, EC 5.3.3.14
   (2E)-Decenoyl-[acp] <=> cis-3-Decenoyl-[acyl-carrier protein]  (cytosol)
   Genes: ENSB:E4dVafHhdjev4Jv or ENSB:E4dVafHhdjev4Jv

Subsystem: Fatty acid biosynthesis